SRR9220717.asm1 (Gibbons-Lab/2021_microbiome_course_data): Folate Metabolism
Organism: an organism or community that the file does not name
17 reactions and 22 genes.
The model file names no subsystems; reactions are grouped by the subsystem or pathway that their identifiers have in BiGG, VMH, KEGG or MetaCyc, so a group may be only a fragment of its pathway.

reaction | equation | compartment | EC | gene rule | PMID
Alkaline phosphatase  Dihydroneopterin | 2-Amino-4-hydroxy-6-(erythro-1,2,3-trihydroxypropyl)dihydropteridine triphosphate + 3 H2O -> Dihydroneopterin + 2 H+ + 3 Phosphate | cytosol | 3.1.3.1 | k141_112_33 or k141_190_111 | -
Folate reductase | Folate + NADPH + H+ -> 7,8-Dihydrofolate + NADP+ | cytosol | 1.5.1.3 | k141_193_76 | -
Glycolaldehyde dehydrogenase | Glycolaldehyde + H2O + NAD+ -> Glycolate + 2 H+ + NADH | cytosol | 1.2.1.21 | k141_102_54 or k141_190_177 or k141_30_107 or k141_30_50 or k141_41_44 or k141_64_27 | -
2-amino-4-hydroxy-6-hydroxymethyldihydropteridine diphosphokinase | 2 Amino 4 hydroxy 6 hydroxymethyl 7 8 dihydropteridine + ATP -> 2 Amino 4 hydroxy 6 hydroxymethyl 7 8 dihydropteridine diphosphate + AMP + H+ | cytosol | - | k141_193_166 or k141_195_160 | -
Dihydropteroate synthase | 2 Amino 4 hydroxy 6 hydroxymethyl 7 8 dihydropteridine diphosphate + 4-Aminobenzoate -> Dihydropteroate + Diphosphate | cytosol | 2.5.1.15 | k141_195_160 | -
Aminomethyltransferase | 5-Formyltetrahydrofolate + H+ -> H2O + 5,10-Methenyltetrahydrofolate | cytosol | 2.1.2.10 | k141_141_75 or k141_141_81 | -
Methenyltetrahydrofolate cyclohydrolase | H2O + 5,10-Methenyltetrahydrofolate <-> 10-Formyltetrahydrofolate + H+ | cytosol | 1.5.1.15, 3.5.4.9 | k141_148_18 | -
Formyltetrahydrofolate deformylase | 10-Formyltetrahydrofolate + H2O -> Formate + H+ + 5,6,7,8-Tetrahydrofolate | cytosol | 3.5.1.10 | k141_54_5 | -
Formate-tetrahydrofolate ligase | ATP + Formate + 5,6,7,8-Tetrahydrofolate -> 10-Formyltetrahydrofolate + ADP + Phosphate | cytosol | 6.3.4.3 | k141_148_18 | -
Glycine Cleavage System | Glycine + NAD+ + 5,6,7,8-Tetrahydrofolate -> CO2 + 5,10-Methylenetetrahydrofolate + NADH + Ammonium | cytosol | 1.4.4.2, 1.8.1.4, 2.1.2.10 | k141_141_82 or (k141_141_81 and k141_141_82 and k141_141_83 and k141_193_140) | -
Methylenetetrahydrofolate dehydrogenase (NADP) | 5,10-Methylenetetrahydrofolate + NADP+ <-> 5,10-Methenyltetrahydrofolate + NADPH | cytosol | 1.5.1.5 | k141_148_18 | -
Methenyltetrahydrofolate cyclohydrolase | H2O + 5,10-Methenyltetrahydrofolate -> 10-Formyltetrahydrofolate + H+ | cytosol | 1.5.1.15, 3.5.4.9 | k141_148_18 | -
Tetrahydrofolate aminomethyltransferase | H2O + 5,10-Methenyltetrahydrofolate -> 5-Formyltetrahydrofolate + H+ | cytosol | 2.1.2.10 | k141_0_103 | -
5 formethyltetrahydrofolate cyclo ligase | 5-Formyltetrahydrofolate + ATP -> ADP + 5,10-Methenyltetrahydrofolate + Phosphate | cytosol | 6.3.3.2 | k141_141_75 | -
Methylenetetrahydrofolate dehydrogenase  NAD | 5,10-Methylenetetrahydrofolate + NAD+ -> 5,10-Methenyltetrahydrofolate + NADH | cytosol | 1.5.1.15 | k141_118_16 or k141_148_18 | -
5,10-methylenetetrahydrofolate reductase (NADH) | 2 H+ + 5,10-Methylenetetrahydrofolate + NADH -> 5-Methyltetrahydrofolate + NAD+ | cytosol | 1.5.1.20 | k141_172_112 | -
5 10 methylenetetrahydrofolatereductase  NADPH | 2 H+ + 5,10-Methylenetetrahydrofolate + NADPH -> 5-Methyltetrahydrofolate + NADP+ | cytosol | 1.5.1.20 | k141_118_8 or k141_172_112 | -